One subsystem of SRR9220573.asm1 (Gibbons-Lab/2021_microbiome_course_data), a genome-scale metabolic model of an organism or community that the file does not name: 6 reactions and 4 genes.
The model file names no subsystems; reactions are grouped by the subsystem or pathway that their identifiers have in BiGG, VMH, KEGG or MetaCyc, so a group may be only a fragment of its pathway.

- 2-C-methyl-D-erythritol 2,4-cyclodiphosphate + 2 Reduced ferredoxin → 2 Oxidized ferredoxin + H2O + Hmbpp c in the cytosol. HMEDS, encoded by k141_12_69.
- 2 H+ + Hmbpp c + Nicotinamide adenine dinucleotide - reduced → H2O + Isopentenyl diphosphate + Nicotinamide adenine dinucleotide in the cytosol. HMEDR, encoded by k141_32_177.
- Farnesyl diphosphate + 7 Isopentenyl diphosphate → All trans Decaprenyl diphosphate + 7 Diphosphate in the cytosol. Decaprenyl synthase (EC 2.5.1.91), encoded by k141_32_28 or k141_32_446.
- All trans Decaprenyl diphosphate + Isopentenyl diphosphate + H+ → Diphosphate + Undecaprenyl diphosphate in the cytosol. Undecaprenyl-diphosphate synthase, encoded by k141_32_28.
- Geranylgeranyl diphosphate + 7 Isopentenyl diphosphate + H+ → 7 Diphosphate + Undecaprenyl diphosphate in the cytosol. IPDPUDCT, encoded by k141_32_28.
- 2-C-methyl-D-erythritol 2,4-cyclodiphosphate + H+ → 1-hydroxy-2-methyl-2-(E)-butenyl 4-diphosphate + H2O in the cytosol. 2C-methyl-D-erythritol 2,4 cyclodiphosphate dehydratase, encoded by k141_12_69.

Subsystem: Polyprenyl Metabolism